Path2Models BMID000000140621: Riboflavin metabolism
Organism: Azorhizobium caulinodans (strain ATCC 43989 / DSM 5975 / ORS 571)
15 reactions and 17 genes.
The model assigns no subsystems; reactions are grouped by the KEGG pathway of their KEGG reaction, so a group may be only a fragment of its pathway. Arrows are two-way because the pipeline did not curate directions.

1. ATP:FMN adenylyltransferase (MNXR55426_i), EC 2.7.7.2
   H(+) + ATP + flavin mononucleotide <-> diphosphate(3-) + FAD  (intracellular)
   Genes: AZC_0098 or MetaCyc_GJF3_98_MONOMER

2. GTP 7,8-8,9-dihydrolase (diphosphate-forming) (MNXR2835_i), EC 3.5.4.25
   3 H2O + GTP <-> 2 H(+) + diphosphate(3-) + formate + 2,5-diamino-4-hydroxy-6-(5-phosphonatoribosylamino)pyrimidine(3-)  (intracellular)
   Genes: AZC_3102 or AZC_4172 or MetaCyc_GJF3_4221_MONOMER

3. 2,5-Diamino-6-hydroxy-4-(5-phosphoribosylamino)-pyrimidine 2-aminohydrolase (MNXR1583_i), EC 3.5.4.26
   H(+) + H2O + 2,5-diamino-4-hydroxy-6-(5-phosphonatoribosylamino)pyrimidine(3-) <-> NH4(+) + 5-amino-6-(5-phospho-D-ribosylamino)uracil  (intracellular)
   Genes: AZC_1263 or MetaCyc_GJF3_1278_MONOMER

4. 5-amino-6-(5-phosphoribitylamino)uracil:NADP+ 1'-oxidoreductase (MNXR745_i), EC 1.1.1.193
   H(+) + 5-amino-6-(5-phospho-D-ribosylamino)uracil + NADPH <-> 5-amino-6-(5-phospho-D-ribitylamino)uracil + NADP(+)  (intracellular)
   Genes: AZC_1263 or MetaCyc_GJF3_1278_MONOMER

5. R07280 (MNXR4352_i), EC 3.1.3.-
   5-amino-6-(D-ribitylamino)uracil + phosphate <-> 5-amino-6-(5-phospho-D-ribitylamino)uracil + H2O  (intracellular)

6. FMNH2:NADP+ oxidoreductase (MNXR55424_i), EC 1.5.1.-, 1.5.1.29, 1.5.1.38, 1.5.1.39
   2 H(+) + flavin mononucleotide + NADPH <-> FMNH2 + NADP(+)  (intracellular)
   Genes: MetaCyc_GJF3_3213_MONOMER

7. R09083 (MNXR18583_i), EC 1.14.99.40
   5,6-dimethylbenzimidazole + H2O + D-erythrose 4-phosphate(2-) <-> FMNH2 + dioxygen  (intracellular)
   Genes: AZC_4661

8. FMNH2:NAD+ oxidoreductase (MNXR55427_i), EC 1.5.1.-, 1.5.1.29, 1.5.1.39, 1.5.1.41, 1.5.1.42
   2 H(+) + NADH(2-) + flavin mononucleotide <-> FMNH2 + NAD(+)  (intracellular)
   Genes: MetaCyc_GJF3_114_MONOMER

9. D-ribulose 5-phosphate formate-lyase (L-3,4-dihydroxybutan-2-one 4-phosphate-forming) (MNXR55201_i), EC 4.1.99.12
   H(+) + 1-deoxy-L-glycero-tetrulose 4-phosphate + formate <-> D-ribulose 5-phosphate(2-)  (intracellular)
   Genes: AZC_3102 or MetaCyc_GJF3_3138_MONOMER

10. riboflavin-5-phosphate phosphohydrolase (acid optimum) (MNXR54973_i), EC 3.1.3.-, 3.1.3.2
   H2O + flavin mononucleotide <-> riboflavin + phosphate  (intracellular)
   Genes: AZC_0944 or AZC_4319

11. ATP:riboflavin 5'-phosphotransferase (MNXR55877_i), EC 2.7.1.26
   H(+) + flavin mononucleotide + ADP <-> riboflavin + ATP  (intracellular)
   Genes: AZC_0098 or MetaCyc_GJF3_98_MONOMER

12. 6,7-Dimethyl-8-(1-D-ribityl)lumazine:6,7-dimethyl-8-(1-D-ribityl)lumazine 2,3-butanediyltransferase (MNXR4584_i), EC 2.5.1.9
   H(+) + riboflavin + 5-amino-6-(D-ribitylamino)uracil <-> H(+) + 2 6,7-dimethyl-8-(1-D-ribityl)lumazine  (intracellular)
   Genes: AZC_1264 or MetaCyc_GJF3_1279_MONOMER

13. 5-amino-6-(D-ribitylamino)uracil butanedionetransferase (MNXR55878_i), EC 2.5.1.78, 2.5.1.9
   H(+) + 6,7-dimethyl-8-(1-D-ribityl)lumazine + 2 H2O + phosphate <-> H(+) + 1-deoxy-L-glycero-tetrulose 4-phosphate + 5-amino-6-(D-ribitylamino)uracil  (intracellular)
   Genes: AZC_1265 or MetaCyc_GJF3_1280_MONOMER

14. CTP:riboflavin 5'-phosphotransferase (MNXR57281_i), EC 2.7.1.161
   H(+) + CDP + flavin mononucleotide <-> riboflavin + CTP(3-)  (intracellular)
   Genes: AZC_0098

15. GTP 8,9-hydrolase (phosphate-forming) (MNXR57056_i), EC 3.5.4.29
   3 H2O + GTP <-> 2 H(+) + 2-amino-5-formylamino-6-(1-D-ribosylamino)pyrimidin-4(3H)-one 5'-phosphate + 2 phosphate  (intracellular)
   Genes: MetaCyc_GJF3_4221_MONOMER